Pentose and glucuronate interconversions in Haemophilus ducreyi (strain 35000HP / ATCC 700724)
Subsystem of Path2Models BMID000000140586, a genome-scale metabolic model of Haemophilus ducreyi (strain 35000HP / ATCC 700724). It holds 5 reactions and 10 genes.
The model assigns no subsystems; reactions are grouped by the KEGG pathway of their KEGG reaction, so a group may be only a fragment of its pathway. Arrows are two-way because the pipeline did not curate directions.

reaction | equation | compartment | EC | gene rule | PMID
D-Ribulose-5-phosphate 3-epimerase | D-xylulose 5-phosphate(2-) ⇌ D-ribulose 5-phosphate(2-) | intracellular | 5.1.3.1 | HD1929 or MetaCyc_GH5F_1740_MONOMER | -
L-ribulose-5-phosphate 4-epimerase | D-xylulose 5-phosphate(2-) ⇌ L-ribulose 5-phosphate(2-) | intracellular | 5.1.3.4 | HD1866 or MetaCyc_GH5F_1685_MONOMER | -
L-ribulose-5-phosphate 3-epimerase | L-xylulose 5-phosphate(2-) ⇌ L-ribulose 5-phosphate(2-) | intracellular | 5.-.-.-, 5.1.3.1, 5.1.3.22 | HD1864 or MetaCyc_GH5F_1684_MONOMER | -
UTP:alpha-D-glucose-1-phosphate uridylyltransferase | H(+) + diphosphate(3-) + UDP-D-glucose(2-) ⇌ H(+) + UTP (3-) + alpha-D-glucose 1-phosphate(2-) | intracellular | 2.7.7.9 | HD1431 or MetaCyc_GH5F_1295_MONOMER | -
3-dehydro-L-gulonate-6-phosphate carboxy-lyase | H(+) + 3-dehydro-L-gulonate 6-phosphate ⇌ L-xylulose 5-phosphate(2-) + CO(2) | intracellular | 4.1.1.85 | HD1857 or MetaCyc_GH5F_1679_MONOMER | -